MetaCyc:3,8-divinyl-chlorophyllide a biosynthesis I (aerobic, light-dependent) in an organism or community that the file does not name
Subsystem of Model Exported from COBRA Toolbox (emilpaulitz/PCM), a genome-scale metabolic model of an organism or community that the file does not name. It holds 6 reactions and 6 genes.

1. magnesium-protoporphyrin IX monomethyl ester (oxidative) cyclase (MgPPOR_h2), EC 1.14.13.81
   NADPH + O2, oxygen + H+, proton + 13(1)-Hydroxy-magnesium-protoporphyrin IX 13-monomethyl ester + 1.24699 prot_G00741 => 2 H2O, water + NADP+ + 13(1)-Oxo-magnesium-protoporphyrin IX 13-monomethyl ester  (chloroplast)
   Genes: ATN13_3G52380

2. uroporphyrinogen III decarboxylase d0 (UPPD_h_EXP_1), EC 4.1.1.37
   4 H+, proton + Uroporphyrinogen_III + 31.9444 prot_G00473 => Coproporphyrinogen_III + 4 CO2, carbon dioxide  (chloroplast)
   Genes: ATN13_2G39530

3. coproporphyrinogen III oxidase d0 (CPPGO_h_EXP_1), EC 1.3.3.3
   O2, oxygen + 2 H+, proton + Coproporphyrinogen_III + 0.639149 prot_G00409 => 2 H2O, water + Protoporphyrinogen_IX + 2 CO2, carbon dioxide  (chloroplast)
   Genes: ATN13_1G12460

4. protoporphyrinogen-IX:oxygen oxidoreductase (R03222), EC 1.3.3.4
   3 O2, oxygen + Protoporphyrinogen_IX + 2.22153 prot_G01174 => 3 Hydrogen peroxide + Protoporphyrin  (chloroplast)
   Genes: ATN13_4G11790

5. coproporphyrinogen III oxidase d0 (CPPGO_h_EXP_2), EC 1.3.3.3
   O2, oxygen + 2 H+, proton + Coproporphyrinogen_III + 0.593437 prot_G01054 => 2 H2O, water + Protoporphyrinogen_IX + 2 CO2, carbon dioxide  (chloroplast)
   Genes: ATN13_4G13400

6. uroporphyrinogen III decarboxylase d0 (UPPD_h_EXP_2), EC 4.1.1.37
   4 H+, proton + Uroporphyrinogen_III + 33.8906 prot_G00914 => Coproporphyrinogen_III + 4 CO2, carbon dioxide  (chloroplast)
   Genes: ATN13_3G24060

Genes: ATN13_1G12460, ATN13_4G13400, ATN13_3G52380, ATN13_4G11790, ATN13_2G39530, ATN13_3G24060